Vitamin A metabolism in Helicobacter pylori Hp H 44
Subsystem of AGORA2 Helicobacter pylori Hp H 44, a genome-scale metabolic model of Helicobacter pylori Hp H 44, version 2.01. It holds 4 reactions and 5 genes.
Reactions are grouped by the subsystem they have in other AGORA2 strains.

1. Retinol Dehydrogenase (All-Trans) (RDH1), EC 1.1.1.1, 1.1.1.105
   NAD+ + All-trans-Retinol <-> H+ + NADH + All-trans-Retinal  (cytoplasm)
   Genes: AYS73_RS07235 or AYS73_RS03780
   Rhea 21287; KEGG R02124; MetaNetX MNXR103439

2. Retinol Isomerase (11-Cis) (RETI1), EC 5.2.1.7
   All-trans-Retinol <-> 11-cis-retinol  (cytoplasm)
   Genes: WP_000161021.1
   MetaNetX MNXR104002

3. Long-Chain-Alcohol O-Fatty-Acyltransferase (HMR_6671), EC 2.3.1.75, 2.3.1.76, 2.3.1.135
   Palmitoyl-CoA (n-C16:0CoA) + 11-cis-retinol <-> 11-Cis-Retinyl-Palmitate + CoA  (cytoplasm)
   Genes: WP_001191512.1 or AYS73_RS05310
   KEGG R08381

4. Acyl-CoA:retinol O-acyltransferase (RTNLAT)
   Acyl coenzyme A + All-trans-Retinol <-> Retinyl Ester + CoA + H+  (cytoplasm)
   Genes: WP_001191512.1 or AYS73_RS05310